Pathway: Galactose metabolism - Erythrobacter sp. 3-20A1M
KEGG pathway eryz00052
Organism: Erythrobacter sp. 3-20A1M (Prokaryotes > Bacteria > Alphaproteobacteria > Erythrobacter)
Derived from the reference map by orthology, which does not show that the pathway is active here.
Only part of this genome's gene assignments is listed here.
Class: Metabolism > Carbohydrate metabolism

Galactonate degradation, De Ley-Doudoroff pathway, galactonate => glycerate-3P (module M00552, complete in this genome)
Step 1: D-Galactonate => 2-Dehydro-3-deoxy-D-galactonate. D-Galactonate <=> 2-Dehydro-3-deoxy-D-galactonate + H2O (R03033, EC 4.2.1.6). Catalysed by galactonate dehydratase: dgoD (F7D01_11865).
Step 2: 2-Dehydro-3-deoxy-D-galactonate => 2-Dehydro-3-deoxy-6-phospho-D-galactonate. ATP + 2-Dehydro-3-deoxy-D-galactonate <=> ADP + 2-Dehydro-3-deoxy-6-phospho-D-galactonate (R03387, EC 2.7.1.58). Catalysed by 2-dehydro-3-deoxygalactonokinase: F7D01_02535.
Step 3: 2-Dehydro-3-deoxy-6-phospho-D-galactonate => D-Glyceraldehyde 3-phosphate. 2-Dehydro-3-deoxy-6-phospho-D-galactonate <=> Pyruvate + D-Glyceraldehyde 3-phosphate (R01064, EC 4.1.2.21). Catalysed by 2-dehydro-3-deoxyphosphogalactonate aldolase: F7D01_02540.
Step 4: D-Glyceraldehyde 3-phosphate => 3-Phospho-D-glyceroyl phosphate. D-Glyceraldehyde 3-phosphate + Orthophosphate + NAD+ <=> 3-Phospho-D-glyceroyl phosphate + NADH + H+ (R01061, EC 1.2.1.12, 1.2.1.59). Catalysed by glyceraldehyde 3-phosphate dehydrogenase (phosphorylating): gap (F7D01_13950); glyceraldehyde-3-phosphate dehydrogenase (NAD(P)+) (phosphorylating): F7D01_12540. Alternatively: D-Glyceraldehyde 3-phosphate + Orthophosphate + NADP+ <=> 3-Phospho-D-glyceroyl phosphate + NADPH + H+ (R01063, EC 1.2.1.59). Catalysed by glyceraldehyde-3-phosphate dehydrogenase (NAD(P)+) (phosphorylating): F7D01_12540.
Step 5: 3-Phospho-D-glyceroyl phosphate => 3-Phospho-D-glycerate. ATP + 3-Phospho-D-glycerate <=> ADP + 3-Phospho-D-glyceroyl phosphate (R01512, EC 2.7.2.3). Catalysed by phosphoglycerate kinase: pgk (F7D01_12475), pgk (F7D01_13955).

Galactose degradation, Leloir pathway, galactose => alpha-D-glucose-1P (module M00632, partly present)
Step 1: D-Galactose <=> alpha-D-Galactose (R10619, EC 5.1.3.3). Catalysed by aldose 1-epimerase: F7D01_02545, F7D01_11875.
Step 2: alpha-D-Galactose => alpha-D-Galactose 1-phosphate. Reaction R01092.
Step 3: alpha-D-Galactose 1-phosphate + UDP-glucose <=> UDP-alpha-D-galactose + D-Glucose 1-phosphate. Reaction R00955.
Step 4: UDP-alpha-D-galactose <=> UDP-glucose. UDP-glucose <=> UDP-alpha-D-galactose (R00291, EC 5.1.3.2). Catalysed by UDP-glucose 4-epimerase: galE (F7D01_10385).

Further reactions
* D-Tagatose 6-phosphate <=> D-Tagatose 1,6-bisphosphate. D-Tagatose 6-phosphate + ATP <=> D-Tagatose 1,6-bisphosphate + ADP (R03236, EC 2.7.1.11). Catalysed by 6-phosphofructokinase 2: F7D01_12510.
* D-Tagatose 6-phosphate <=> D-Tagatose 1,6-bisphosphate. CTP + D-Tagatose 6-phosphate <=> CDP + D-Tagatose 1,6-bisphosphate (R03237, EC 2.7.1.11). Catalysed by 6-phosphofructokinase 2: F7D01_12510.
* D-Tagatose 6-phosphate <=> D-Tagatose 1,6-bisphosphate. UTP + D-Tagatose 6-phosphate <=> UDP + D-Tagatose 1,6-bisphosphate (R03238, EC 2.7.1.11). Catalysed by 6-phosphofructokinase 2: F7D01_12510.
* D-Tagatose 6-phosphate <=> D-Tagatose 1,6-bisphosphate. ITP + D-Tagatose 6-phosphate <=> IDP + D-Tagatose 1,6-bisphosphate (R03239, EC 2.7.1.11). Catalysed by 6-phosphofructokinase 2: F7D01_12510.
* D-Galactose => D-Galactono-1,4-lactone. D-Galactose + NAD+ <=> D-Galactono-1,4-lactone + NADH + H+ (R01094, EC 1.1.1.48). Catalysed by D-galactose 1-dehydrogenase: F7D01_02515.
* D-Galactose => D-Galactono-1,4-lactone. D-Galactose + NADP+ <=> D-Galactono-1,4-lactone + NADPH + H+ (R01097, EC 1.1.1.48). Catalysed by D-galactose 1-dehydrogenase: F7D01_02515.
* alpha-D-Glucose <=> alpha-D-Glucose 6-phosphate. ATP + alpha-D-Glucose <=> ADP + alpha-D-Glucose 6-phosphate (R01786, EC 2.7.1.2). Catalysed by glucokinase: glk (F7D01_04500).
* Galactan => D-Galactose. Galactan + H2O <=> D-Galactose + Galactan (R01105, EC 3.2.1.23). Catalysed by beta-galactosidase: F7D01_10565.
* alpha-D-Galactosyl-(1->3)-1D-myo-inositol <=> D-Galactose + myo-Inositol. alpha-D-Galactosyl-(1->3)-1D-myo-inositol + H2O <=> myo-Inositol + D-Galactose (R01194, EC 3.2.1.22). Catalysed by alpha-galactosidase: F7D01_02565, F7D01_11895, F7D01_13080.
* Raffinose => Sucrose. Raffinose + H2O <=> D-Galactose + Sucrose (R01103, EC 3.2.1.22). Catalysed by alpha-galactosidase: F7D01_02565, F7D01_11895, F7D01_13080.
* Sucrose => D-Glucose + D-Fructose. Sucrose + H2O <=> D-Fructose + D-Glucose (R00801, EC 3.2.1.20). Catalysed by alpha-glucosidase: F7D01_04780, F7D01_04785, F7D01_10915.
* Melibiose => D-Galactose + D-Glucose. Melibiose + H2O <=> D-Galactose + D-Glucose (R01101, EC 3.2.1.22). Catalysed by alpha-galactosidase: F7D01_02565, F7D01_11895, F7D01_13080.
* Stachyose => D-Galactose + Raffinose. Stachyose + H2O <=> Raffinose + D-Galactose (R03634, EC 3.2.1.22). Catalysed by alpha-galactosidase: F7D01_02565, F7D01_11895, F7D01_13080.
* D-Gal alpha 1->6D-Gal alpha 1->6D-Glucose => Melibiose + D-Galactose. D-Gal alpha 1->6D-Gal alpha 1->6D-Glucose + H2O <=> D-Galactose + Melibiose (R05549, EC 3.2.1.22). Catalysed by alpha-galactosidase: F7D01_02565, F7D01_11895, F7D01_13080.
* D-Glucose 1-phosphate <=> UDP-glucose. UTP + D-Glucose 1-phosphate <=> Diphosphate + UDP-glucose (R00289, EC 2.7.7.9). Catalysed by UTP--glucose-1-phosphate uridylyltransferase: galU (F7D01_05925).
* D-Glucose 1-phosphate <=> alpha-D-Glucose 6-phosphate (R00959, EC 5.4.2.2). Catalysed by phosphoglucomutase: F7D01_05410.
* 3-beta-D-Galactosyl-sn-glycerol <=> Glycerol + D-Galactose. 3-beta-D-Galactosyl-sn-glycerol + H2O <=> D-Galactose + Glycerol (R01104, EC 3.2.1.22). Catalysed by alpha-galactosidase: F7D01_02565, F7D01_11895, F7D01_13080.
* Epimelibiose <=> D-Mannose + D-Galactose. Epimelibiose + H2O <=> D-Mannose + D-Galactose (R01329, EC 3.2.1.22). Catalysed by alpha-galactosidase: F7D01_02565, F7D01_11895, F7D01_13080.
* Melibiitol <=> D-Sorbitol + D-Galactose. Melibiitol + H2O <=> D-Sorbitol + D-Galactose (R02926, EC 3.2.1.22). Catalysed by alpha-galactosidase: F7D01_02565, F7D01_11895, F7D01_13080.

Modules complete in this genome
* Galactonate degradation, De Ley-Doudoroff pathway, galactonate => glycerate-3P (M00552)
